One subsystem of Gut microbiome atlas model msp_1125, a genome-scale metabolic model of Eggerthella sp. CAG:368 (metagenomic species pangenome msp_1125): 7 reactions.
The model file names no subsystems; reactions are grouped by the subsystem or pathway that their identifiers have in BiGG, VMH, KEGG or MetaCyc, so a group may be only a fragment of its pathway.

reaction | equation | compartment | EC | gene rule | PMID
N-Formylanthranilate amidohydrolase | H2O + Formylanthranilate ⇌ Formate + H+ + Anthranilate | cytosol | 3.5.1.9 | - | -
N-Formyl-L-kynurenine amidohydrolase | H2O + N-Formylkynurenine ⇌ Formate + H+ + L-Kynurenine | cytosol | 3.5.1.9 | - | -
Aryl-formylamine amidohydrolase | H2O + 5-Hydroxy-N-formylkynurenine ⇌ Formate + H+ + 5-Hydroxykynurenine | cytosol | 3.5.1.9 | - | -
Indole-3-acetaldehyde:NAD+ oxidoreductase | H2O + NAD + Indoleacetaldehyde → NADH + 2 H+ + Indoleacetate | cytosol | 1.2.1.3 | - | -
3-Indoleacetonitrile aminohydrolase | 2 H2O + 3-Indoleacetonitrile ⇌ NH3 + Indoleacetate | cytosol | 3.5.5.1 | - | -
Indole-3-acetamide amidohydrolase | H2O + Indole-3-acetamide → NH3 + Indoleacetate | cytosol | 3.5.1.4 | - | -
5-Hydroxyindoleacetaldehyde:NAD+ oxidoreductase | H2O + NAD + 5-Hydroxyindoleacetaldehyde → NADH + 2 H+ + 5-Hydroxyindoleacetate | cytosol | 1.2.1.3 | - | -

Subsystem: Tryptophan metabolism